One subsystem of Andres (Talon-Jost/SynCom), a genome-scale metabolic model of an organism or community that the file does not name: 21 reactions and 30 genes.

reaction | equation | compartment | EC | gene rule | PMID
L-Leucine:2-oxoglutarate aminotransferase | 2-Oxoglutarate + L-Leucine <-> L-Glutamate + 4MOP | cytosol | 2.6.1.42 | gnl_DSMZ_unitig_0_quiver_consensus_2555692_2554706 | -
L-Valine:2-oxoglutarate aminotransferase | 2-Oxoglutarate + L-Valine <-> L-Glutamate + 3-Methyl-2-oxobutanoate | cytosol | 2.6.1.42 | gnl_DSMZ_unitig_0_quiver_consensus_2555692_2554706 | -
L-Isoleucine:2-oxoglutarate aminotransferase | 2-Oxoglutarate + L-Isoleucine <-> L-Glutamate + 3MOP | cytosol | 2.6.1.42 | gnl_DSMZ_unitig_0_quiver_consensus_2555692_2554706 | -
L-3-Amino-isobutanoate:2-oxoglutarate aminotransferase | 2-Oxoglutarate + L-3-Amino-isobutyrate <-> L-Glutamate + 3-Oxo-2-methylpropanoate | cytosol | 2.6.1.22 | gnl_DSMZ_unitig_0_quiver_consensus_242342_243625 or gnl_DSMZ_unitig_0_quiver_consensus_5768086_5769312 | -
2-Methyl-3-oxopropanoate:NAD+ oxidoreductase (CoA-propanoylating) | NAD + CoA + 3-Oxo-2-methylpropanoate -> CO2 + NADH + Propionyl-CoA | cytosol | 1.2.1.27 | gnl_DSMZ_unitig_0_quiver_consensus_1266793_1265372 or gnl_DSMZ_unitig_0_quiver_consensus_1271596_1270181 or gnl_DSMZ_unitig_0_quiver_consensus_2336076_2337554 or gnl_DSMZ_unitig_0_quiver_consensus_240730_242166 or gnl_DSMZ_unitig_0_quiver_consensus_2675802_2677316 or gnl_DSMZ_unitig_0_quiver_consensus_3129301_3130752 or gnl_DSMZ_unitig_0_quiver_consensus_3474543_3475964 or gnl_DSMZ_unitig_0_quiver_consensus_3929022_3930521 or gnl_DSMZ_unitig_0_quiver_consensus_398718_397255 or gnl_DSMZ_unitig_0_quiver_consensus_4062040_4060589 or gnl_DSMZ_unitig_0_quiver_consensus_4098407_4096932 or gnl_DSMZ_unitig_0_quiver_consensus_4192404_4190944 or gnl_DSMZ_unitig_0_quiver_consensus_5575893_5574460 or gnl_DSMZ_unitig_0_quiver_consensus_6529508_6530965 or gnl_DSMZ_unitig_0_quiver_consensus_6859512_6858040 or gnl_DSMZ_unitig_0_quiver_consensus_689178_690560 or gnl_DSMZ_unitig_0_quiver_consensus_819159_820610 or gnl_DSMZ_unitig_0_quiver_consensus_839521_840966 | -
3-Hydroxy-2-methylpropanoate:NAD+ oxidoreductase | NAD + 3-Hydroxyisobutyrate <-> H+ + NADH + 3-Oxo-2-methylpropanoate | cytosol | 1.1.1.31 | gnl_DSMZ_unitig_0_quiver_consensus_841034_841906 | -
3-Oxopropanoate:NAD+ oxidoreductase (decarboxylating, CoA-acetylating) | H2O + NAD + CoA + 3-Oxo-2-methylpropanoate -> H+ + NADH + H2CO3 + Propionyl-CoA | cytosol | 1.2.1.27 | gnl_DSMZ_unitig_0_quiver_consensus_1266793_1265372 or gnl_DSMZ_unitig_0_quiver_consensus_1271596_1270181 or gnl_DSMZ_unitig_0_quiver_consensus_2336076_2337554 or gnl_DSMZ_unitig_0_quiver_consensus_240730_242166 or gnl_DSMZ_unitig_0_quiver_consensus_2675802_2677316 or gnl_DSMZ_unitig_0_quiver_consensus_3129301_3130752 or gnl_DSMZ_unitig_0_quiver_consensus_3474543_3475964 or gnl_DSMZ_unitig_0_quiver_consensus_3929022_3930521 or gnl_DSMZ_unitig_0_quiver_consensus_398718_397255 or gnl_DSMZ_unitig_0_quiver_consensus_4062040_4060589 or gnl_DSMZ_unitig_0_quiver_consensus_4098407_4096932 or gnl_DSMZ_unitig_0_quiver_consensus_4192404_4190944 or gnl_DSMZ_unitig_0_quiver_consensus_5575893_5574460 or gnl_DSMZ_unitig_0_quiver_consensus_6529508_6530965 or gnl_DSMZ_unitig_0_quiver_consensus_6859512_6858040 or gnl_DSMZ_unitig_0_quiver_consensus_689178_690560 or gnl_DSMZ_unitig_0_quiver_consensus_819159_820610 or gnl_DSMZ_unitig_0_quiver_consensus_839521_840966 | -
(S)-3-methyl-2-oxopentanoate:NAD+ 2-oxidoreductase (CoA-methylbutanoylating) | NAD + CoA + 3MOP -> CO2 + NADH + 2-Methylbutyryl-CoA | cytosol | 1.2.1.25 | gnl_DSMZ_unitig_0_quiver_consensus_2559706_2558714 | -
3-methyl-2-oxobutanoate:NAD+ oxidoreductase (CoA-mehtylpropanoylating) | NAD + CoA + 3-Methyl-2-oxobutanoate -> CO2 + NADH + Isobutyryl-CoA | cytosol | 1.2.1.25 | gnl_DSMZ_unitig_0_quiver_consensus_2559706_2558714 | -
4-methyl-2-oxopentanoate:NAD+ oxidoreductase (CoA-mehtylpropanoylating) | NAD + CoA + 4MOP -> CO2 + NADH + Isovaleryl-CoA | cytosol | 1.2.1.25 | gnl_DSMZ_unitig_0_quiver_consensus_2559706_2558714 | -
(S)-3-Hydroxybutanoyl-CoA hydro-lyase | (S)-3-Hydroxybutyryl-CoA <-> H2O + Crotonyl-CoA | cytosol | 4.2.1.55 | gnl_DSMZ_unitig_0_quiver_consensus_3618203_3617436 or gnl_DSMZ_unitig_0_quiver_consensus_5261290_5261757 | -
(3R)-3-Hydroxybutanoyl-CoA hydro-lyase | (R)-3-Hydroxybutanoyl-CoA <-> H2O + Crotonyl-CoA | cytosol | 4.2.1.55 | gnl_DSMZ_unitig_0_quiver_consensus_3618203_3617436 or gnl_DSMZ_unitig_0_quiver_consensus_5261290_5261757 | -
rxn03874 | H2O + H+ + Crotonyl-CoA <-> 3-Hydroxybutanoyl-CoA | cytosol | 4.2.1.55 | gnl_DSMZ_unitig_0_quiver_consensus_3618203_3617436 or gnl_DSMZ_unitig_0_quiver_consensus_5261290_5261757 | -
rxn02260 | H2O + 3-Hydroxypropanoyl-CoA -> 2 H+ + CoA + Hydracrylic acid | cytosol | 3.1.2.4 | gnl_DSMZ_unitig_0_quiver_consensus_1621547_1620483 or gnl_DSMZ_unitig_0_quiver_consensus_3614170_3615195 | -
rxn02261 | H2O + 3-Hydroxypropanoyl-CoA -> 2 H+ + CoA + Hydracrylic acid | cytosol | 3.1.2.4 | gnl_DSMZ_unitig_0_quiver_consensus_1621547_1620483 or gnl_DSMZ_unitig_0_quiver_consensus_3614170_3615195 | -
2-methyl-branched-chain-acyl-CoA:NAD+ 2-oxidoreductase | H+ + NADH + Tiglyl-CoA -> NAD + 2-Methylbutyryl-CoA | cytosol | 1.3.8.5, 1.3.1.52 | gnl_DSMZ_unitig_0_quiver_consensus_3615230_3616357 | -
3-Hydroxy-2-methylpropanoyl-CoA hydrolase | H2O + 3-Hydroxyisobutyryl-CoA -> 2 H+ + CoA + 3-Hydroxyisobutyrate | cytosol | 3.1.2.4 | gnl_DSMZ_unitig_0_quiver_consensus_1621547_1620483 or gnl_DSMZ_unitig_0_quiver_consensus_3614170_3615195 | -
(S)-3-Hydroxyisobutyryl-CoA hydrolase | H2O + (S)-3-Hydroxyisobutyryl-CoA -> H+ + CoA + 3-Hydroxyisobutyrate | cytosol | 3.1.2.4 | gnl_DSMZ_unitig_0_quiver_consensus_1621547_1620483 or gnl_DSMZ_unitig_0_quiver_consensus_3614170_3615195 | -
3-Hydroxy-2-methylpropanoyl-CoA hydrolase | H2O + 3-Hydroxyisobutyryl-CoA -> 2 H+ + CoA + (2R)-3-hydroxy-2-methylpropanoate | cytosol | 3.1.2.4 | gnl_DSMZ_unitig_0_quiver_consensus_1621547_1620483 or gnl_DSMZ_unitig_0_quiver_consensus_3614170_3615195 | -
3-Hydroxy-2-methylpropanoate:NAD+ oxidoreductase | NAD + (2R)-3-hydroxy-2-methylpropanoate <-> H+ + NADH + (2S)-2-methyl-3-oxopropanoate | cytosol | 1.1.1.35 | gnl_DSMZ_unitig_0_quiver_consensus_2001733_2003865 or gnl_DSMZ_unitig_0_quiver_consensus_2122759_2124903 or gnl_DSMZ_unitig_0_quiver_consensus_841034_841906 | -
(S)-Methylmalonate semialdehyde:NAD+ oxidoreductase (CoA-propanoylating) | NAD + CoA + (2S)-2-methyl-3-oxopropanoate -> CO2 + NADH + Propionyl-CoA | cytosol | 1.2.1.27 | gnl_DSMZ_unitig_0_quiver_consensus_1266793_1265372 or gnl_DSMZ_unitig_0_quiver_consensus_1271596_1270181 or gnl_DSMZ_unitig_0_quiver_consensus_2336076_2337554 or gnl_DSMZ_unitig_0_quiver_consensus_240730_242166 or gnl_DSMZ_unitig_0_quiver_consensus_2675802_2677316 or gnl_DSMZ_unitig_0_quiver_consensus_3129301_3130752 or gnl_DSMZ_unitig_0_quiver_consensus_3474543_3475964 or gnl_DSMZ_unitig_0_quiver_consensus_3929022_3930521 or gnl_DSMZ_unitig_0_quiver_consensus_398718_397255 or gnl_DSMZ_unitig_0_quiver_consensus_4062040_4060589 or gnl_DSMZ_unitig_0_quiver_consensus_4098407_4096932 or gnl_DSMZ_unitig_0_quiver_consensus_4192404_4190944 or gnl_DSMZ_unitig_0_quiver_consensus_5575893_5574460 or gnl_DSMZ_unitig_0_quiver_consensus_6529508_6530965 or gnl_DSMZ_unitig_0_quiver_consensus_6859512_6858040 or gnl_DSMZ_unitig_0_quiver_consensus_689178_690560 or gnl_DSMZ_unitig_0_quiver_consensus_819159_820610 or gnl_DSMZ_unitig_0_quiver_consensus_839521_840966 | -

Genes: gnl_DSMZ_unitig_0_quiver_consensus_1266793_1265372, gnl_DSMZ_unitig_0_quiver_consensus_1271596_1270181, gnl_DSMZ_unitig_0_quiver_consensus_2336076_2337554, gnl_DSMZ_unitig_0_quiver_consensus_240730_242166, gnl_DSMZ_unitig_0_quiver_consensus_2675802_2677316, gnl_DSMZ_unitig_0_quiver_consensus_3129301_3130752, gnl_DSMZ_unitig_0_quiver_consensus_3474543_3475964, gnl_DSMZ_unitig_0_quiver_consensus_3929022_3930521, gnl_DSMZ_unitig_0_quiver_consensus_398718_397255, gnl_DSMZ_unitig_0_quiver_consensus_4062040_4060589, gnl_DSMZ_unitig_0_quiver_consensus_4098407_4096932, gnl_DSMZ_unitig_0_quiver_consensus_4192404_4190944, gnl_DSMZ_unitig_0_quiver_consensus_5575893_5574460, gnl_DSMZ_unitig_0_quiver_consensus_6529508_6530965, gnl_DSMZ_unitig_0_quiver_consensus_6859512_6858040, gnl_DSMZ_unitig_0_quiver_consensus_689178_690560, gnl_DSMZ_unitig_0_quiver_consensus_819159_820610, gnl_DSMZ_unitig_0_quiver_consensus_839521_840966, gnl_DSMZ_unitig_0_quiver_consensus_2555692_2554706, gnl_DSMZ_unitig_0_quiver_consensus_2559706_2558714, gnl_DSMZ_unitig_0_quiver_consensus_841034_841906, gnl_DSMZ_unitig_0_quiver_consensus_3618203_3617436, gnl_DSMZ_unitig_0_quiver_consensus_5261290_5261757, gnl_DSMZ_unitig_0_quiver_consensus_1621547_1620483, gnl_DSMZ_unitig_0_quiver_consensus_3614170_3615195, gnl_DSMZ_unitig_0_quiver_consensus_3615230_3616357, gnl_DSMZ_unitig_0_quiver_consensus_242342_243625, gnl_DSMZ_unitig_0_quiver_consensus_5768086_5769312, gnl_DSMZ_unitig_0_quiver_consensus_2001733_2003865, gnl_DSMZ_unitig_0_quiver_consensus_2122759_2124903

Subsystem: L-valine degradation I